AGORA2 Streptococcus pneumoniae SP18 BS74: Glycolysis/gluconeogenesis
Organism: Streptococcus pneumoniae SP18 BS74
28 reactions and 30 genes.

1. 6-phospho-beta-glucosidase (6PHBG), EC 3.2.1.86
   H2O + Salicin 6-phosphate → 2-(Hydroxymethyl)phenol + D-Glucose 6-phosphate  (cytosol)
   Genes: CGSSP18BS74_RS13365 or CGSSP18BS74_RS14940 or CGSSP18BS74_RS21560

2. Glucose-6-Phosphate Isomerase (PGI), EC 5.3.1.9
   D-Glucose 6-phosphate ⇌ D-Fructose 6-phosphate  (cytosol)
   Genes: 406561.5.1298_27.peg or 406561.5.1299_27.peg

3. Phosphofructokinase (PFK), EC 2.7.1.11
   ATP + D-Fructose 6-phosphate → ADP + D-Fructose 1,6-bisphosphate + H+  (cytosol)
   Genes: 406561.5.1469_22.peg

4. Fructose-Bisphosphate Aldolase (FBA), EC 4.1.2.13
   D-Fructose 1,6-bisphosphate ⇌ Dihydroxyacetone phosphate + Glyceraldehyde 3-phosphate  (cytosol)
   Genes: 406561.5.139_5.peg

5. Triose-Phosphate Isomerase (TPI), EC 5.3.1.1
   Dihydroxyacetone phosphate ⇌ Glyceraldehyde 3-phosphate  (cytosol)
   Genes: 406561.5.1792_45.peg or 406561.5.2094_45.peg

6. glyceraldehyde-3-phosphate dehydrogenase (NADP+) irreversible (D_GLY3PRi)
   Glyceraldehyde 3-phosphate + H2O + NADP+ → 3-Phospho-D-glycerate + 2 H+ + NADPH  (cytosol)
   Genes: CGSSP18BS74_RS15550

7. Phosphoglycerate Kinase (PGK), EC 2.7.2.3
   3-Phospho-D-glycerate + ATP ⇌ 3-Phospho-D-glyceroyl phosphate + ADP  (cytosol)
   Genes: 406561.5.45_30.peg

8. Glyceraldehyde-3-Phosphate Dehydrogenase (GAPD), EC 1.2.1.12, 1.2.1.59
   Glyceraldehyde 3-phosphate + NAD+ + phosphate ⇌ 3-Phospho-D-glyceroyl phosphate + H+ + NADH  (cytosol)

9. D-Glyceraldehyde-3-phosphate:NADP+ oxidoreductase(phosphorylating) (GAPD_NADP), EC 1.2.1.13, 1.2.1.59
   Glyceraldehyde 3-phosphate + NADP+ + phosphate ⇌ 3-Phospho-D-glyceroyl phosphate + H+ + NADPH  (cytosol)
   Genes: 406561.5.589_12.peg

10. Phosphoglycerate Mutase (PGM), EC 5.4.2.1, 5.4.2.11, 5.4.2.12
   D-Glycerate 2-phosphate ⇌ 3-Phospho-D-glycerate  (cytosol)
   Genes: 406561.5.1072_33.peg

11. Phosphoglucomutase (PGMT), EC 5.4.2.2, 5.4.2.5, 5.4.2.8
   D-Glucose 1-phosphate ⇌ D-Glucose 6-phosphate  (cytosol)
   Genes: CGSSP18BS74_RS23560

12. Salicin 6 phosphate glucohydrolase (6PHBG2), EC 3.2.1.86
   H2O + Salicin 6-phosphate → 2-(Hydroxymethyl)phenol + beta-D-glucose 6-phosphate  (cytosol)
   Genes: CGSSP18BS74_RS21560 or CGSSP18BS74_RS14940 or CGSSP18BS74_RS13365

13. Arbutin 6-phosphate glucohydrolase (AB6PGH), EC 3.2.1.86
   Arbutin 6-phosphate + H2O → D-Glucose 6-phosphate + Hydroquinone  (cytosol)
   Genes: CGSSP18BS74_RS21560 or CGSSP18BS74_RS14940 or CGSSP18BS74_RS13365

14. Arbutin 6-phosphate glucohydrolase (AB6PGH2), EC 3.2.1.86
   Arbutin 6-phosphate + H2O → beta-D-glucose 6-phosphate + Hydroquinone  (cytosol)
   Genes: CGSSP18BS74_RS21560 or CGSSP18BS74_RS14940 or CGSSP18BS74_RS13365

15. Acetyl Coenzyme A Synthetase (ACS), EC 6.2.1.1
   Acetate + ATP + CoA → Acetyl-CoA + AMP + Diphosphate  (cytosol)

16. pyruvate dehydrogenase (dihydrolipoamide) reversible (PDHbr), EC 2.3.1.12
   S-Acetyldihydrolipoamide + CoA ⇌ Acetyl-CoA + dihydrolipoamide  (cytosol)
   Genes: CGSSP18BS74_RS15440

17. pyruvate dehydrogenase (dihydrolipoamide dehydrogenase) (PDHc), EC 1.8.1.4
   dihydrolipoamide + NAD+ → H+ + lipoamide + NADH  (cytosol)
   Genes: CGSSP18BS74_RS15445 or CGSSP18BS74_RS21130

18. alcohol dehydrogenase (ethanol) (ALCD2x), EC 1.1.1.1, 1.1.1.71
   Ethanol + NAD+ ⇌ Acetaldehyde + H+ + NADH  (cytosol)
   Genes: CGSSP18BS74_RS14880 or CGSSP18BS74_RS22525 or CGSSP18BS74_RS16850

19. 6-phospho-beta-glucosidase (BGLA1), EC 3.2.1.86
   6-Phospho-beta-D-glucosyl-(1,4)-D-glucose + H2O → D-Glucose 6-phosphate + D-glucose  (cytosol)
   Genes: CGSSP18BS74_RS21560 or CGSSP18BS74_RS14940 or CGSSP18BS74_RS13365

20. aldose 1-epimerase (glucose), reversible (GALM1r), EC 5.1.3.3
   beta D-glucose ⇌ D-glucose  (cytosol)
   Genes: CGSSP18BS74_RS23020

21. Hexokinase (D-Glucose:ATP) (HEX1), EC 2.7.1.1, 2.7.1.2
   ATP + D-glucose → ADP + D-Glucose 6-phosphate + H+  (cytosol)
   Genes: CGSSP18BS74_RS13770

22. Enolase (ENO), EC 4.2.1.11
   D-Glycerate 2-phosphate ⇌ H2O + Phosphoenolpyruvate  (cytosol)
   Genes: 406561.5.580_3.peg

23. Pyruvate Kinase (PYK), EC 2.7.1.40
   ADP + H+ + Phosphoenolpyruvate → ATP + Pyruvate  (cytosol)
   Genes: 406561.5.1468_36.peg

24. L-Lactate Dehydrogenase (LDH_L), EC 1.1.1.27
   L-lactate + NAD+ ⇌ H+ + NADH + Pyruvate  (cytosol)
   Genes: CGSSP18BS74_RS19530

25. fructose-1-phosphate kinase (FRUK), EC 2.7.1.56
   ATP + D-Fructose 1-phosphate → ADP + D-Fructose 1,6-bisphosphate + H+  (cytosol)
   Genes: CGSSP18BS74_RS19745 and CGSSP18BS74_RS23635

26. glucose-1-phosphate adenylyltransferase (GLGC), EC 2.7.7.27
   ATP + D-Glucose 1-phosphate + H+ → ADP alpha-D-glucoside(2-) + Diphosphate  (cytosol)
   Genes: CGSSP18BS74_RS15540 and CGSSP18BS74_RS15535

27. ATPD-glucose 6-phosphotransferase (HEXb), EC 2.7.1.1
   ATP + beta D-glucose → ADP + beta-D-glucose 6-phosphate + H+  (cytosol)
   Genes: CGSSP18BS74_RS13770

28. Phosphofructokinase (PFK_2), EC 2.7.1.11
   ATP + D-Tagatose 6-phosphate → ADP + H+ + D-Tagatose 1,6-biphosphate  (cytosol)
   Genes: (CGSSP18BS74_RS19745 and CGSSP18BS74_RS23635) or CGSSP18BS74_RS19650

Genes: CGSSP18BS74_RS13365, CGSSP18BS74_RS14940, CGSSP18BS74_RS21560, CGSSP18BS74_RS14880, CGSSP18BS74_RS22525, CGSSP18BS74_RS16850, CGSSP18BS74_RS15550, 406561.5.580_3.peg, 406561.5.139_5.peg, CGSSP18BS74_RS19745, CGSSP18BS74_RS23635, CGSSP18BS74_RS23020, 406561.5.589_12.peg, CGSSP18BS74_RS15540, CGSSP18BS74_RS15535, CGSSP18BS74_RS13770, CGSSP18BS74_RS19530, CGSSP18BS74_RS15440, CGSSP18BS74_RS15445, CGSSP18BS74_RS21130, 406561.5.1469_22.peg, CGSSP18BS74_RS19650, 406561.5.1298_27.peg, 406561.5.1299_27.peg, 406561.5.45_30.peg, 406561.5.1072_33.peg, CGSSP18BS74_RS23560, 406561.5.1468_36.peg, 406561.5.1792_45.peg, 406561.5.2094_45.peg